One subsystem of M_tuberculosis_iNJ661m (ankueken/network_reduction_by_balanced_complexes), a genome-scale metabolic model of Mycobacterium tuberculosis H37Rv: 28 reactions and 22 genes.
The model file names no subsystems; reactions are grouped by the subsystem or pathway that their identifiers have in BiGG, VMH, KEGG or MetaCyc, so a group may be only a fragment of its pathway.

- ATP + D-Glucose → ADP + D-Glucose-6-phosphate + H in the cytoplasm. hexokinase D glucoseATP (EC 2.7.1.1, 2.7.1.2), encoded by Rv0650.
- D-Glucose-6-phosphate → D-Fructose-6-phosphate in the cytoplasm. glucose 6 phosphate isomerase (EC 5.3.1.9), encoded by pgi [Rv0946c].
- ATP + D-Fructose-6-phosphate → ADP + D-Fructose-1-6-bisphosphate + H in the cytoplasm. phosphofructokinase (EC 2.7.1.11), encoded by pfkB [Rv2029c] and pfkA [Rv3010c].
- D-Fructose-1-6-bisphosphate → Dihydroxyacetone-phosphate + Glyceraldehyde-3-phosphate in the cytoplasm. fructose bisphosphate aldolase (EC 4.1.2.13), encoded by fba [Rv0363c].
- Dihydroxyacetone-phosphate → Glyceraldehyde-3-phosphate in the cytoplasm. triose phosphate isomerase (EC 5.3.1.1), encoded by tpi [Rv1438].
- Glyceraldehyde-3-phosphate + Nicotinamide-adenine-dinucleotide + Phosphate → 3-Phospho-D-glyceroyl-phosphate + H + Nicotinamide-adenine-dinucleotide-reduced in the cytoplasm. glyceraldehyde 3 phosphate dehydrogenase (EC 1.2.1.12, 1.2.1.59), encoded by gap [Rv1436].
- 3-Phospho-D-glyceroyl-phosphate + H + Nicotinamide-adenine-dinucleotide-reduced → Glyceraldehyde-3-phosphate + Nicotinamide-adenine-dinucleotide + Phosphate in the cytoplasm. glyceraldehyde 3 phosphate dehydrogenase (EC 1.2.1.12, 1.2.1.59), encoded by gap [Rv1436].
- Dihydroxyacetone-phosphate + Glyceraldehyde-3-phosphate → D-Fructose-1-6-bisphosphate in the cytoplasm. fructose bisphosphate aldolase (EC 4.1.2.13), encoded by fba [Rv0363c].
- D-Fructose-1-6-bisphosphate + H2O → D-Fructose-6-phosphate + Phosphate in the cytoplasm. fructose bisphosphatase (EC 3.1.3.11), encoded by glpX [Rv1099c].
- D-Fructose-6-phosphate → D-Glucose-6-phosphate in the cytoplasm. glucose 6 phosphate isomerase (EC 5.3.1.9), encoded by pgi [Rv0946c].
- Glyceraldehyde-3-phosphate → Dihydroxyacetone-phosphate in the cytoplasm. triose phosphate isomerase (EC 5.3.1.1), encoded by tpi [Rv1438].
- Dihydrolipolprotein + Nicotinamide-adenine-dinucleotide → H + Lipoylprotein + Nicotinamide-adenine-dinucleotide-reduced in the cytoplasm. glycine cleavage complex (EC 1.8.1.4), encoded by Rv0794c and lpdA [Rv3303c].
- H + Nicotinamide-adenine-dinucleotide-reduced + Pyruvate → L-Lactate + Nicotinamide-adenine-dinucleotide in the cytoplasm. L lactate dehydrogenase (EC 1.1.1.27), encoded by Rv0694.
- L-Lactate + Nicotinamide-adenine-dinucleotide → H + Nicotinamide-adenine-dinucleotide-reduced + Pyruvate in the cytoplasm. L lactate dehydrogenase (EC 1.1.1.27), encoded by Rv0694.
- Coenzyme-A + Nicotinamide-adenine-dinucleotide + Pyruvate → Acetyl-CoA + CO2 + Nicotinamide-adenine-dinucleotide-reduced in the cytoplasm. pyruvate dehydrogenase (EC 1.2.1, 1.2.1.51, 1.2.4.1), encoded by aceE [Rv2241] and (lpdC [Rv0462] or Rv0843) and dlaT [Rv2215].
- Dihydrolipoamide + Nicotinamide-adenine-dinucleotide → H + Lipoamide + Nicotinamide-adenine-dinucleotide-reduced in the cytoplasm. pyruvate dehydrogenase dihydrolipoamide dehydrogenase, encoded by lpdC [Rv0462] or Rv0843.
- 3-Phospho-D-glyceroyl-phosphate + ADP → 3-Phospho-D-glycerate + ATP in the cytoplasm. phosphoglycerate kinase (EC 2.7.2.3), encoded by pgk [Rv1437].
- 3-Phospho-D-glycerate + ATP → 3-Phospho-D-glyceroyl-phosphate + ADP in the cytoplasm. phosphoglycerate kinase (EC 2.7.2.3), encoded by pgk [Rv1437].
- 3-Phospho-D-glycerate → D-Glycerate-2-phosphate in the cytoplasm. phosphoglycerate mutase (EC 5.4.2.1, 5.4.2.11, 5.4.2.12), encoded by gpm1 [Rv0489].
- D-Glycerate-2-phosphate → H2O + Phosphoenolpyruvate in the cytoplasm. enolase (EC 4.2.1.11), encoded by eno [Rv1023].
- ADP + H + Phosphoenolpyruvate → ATP + Pyruvate in the cytoplasm. pyruvate kinase (EC 2.7.1.40), encoded by pykA [Rv1617].
- H2O + Phosphoenolpyruvate → D-Glycerate-2-phosphate in the cytoplasm. enolase (EC 4.2.1.11), encoded by eno [Rv1023].
- D-Glycerate-2-phosphate → 3-Phospho-D-glycerate in the cytoplasm. phosphoglycerate mutase (EC 5.4.2.1, 5.4.2.11, 5.4.2.12), encoded by gpm1 [Rv0489].
- CO2 + GDP + Phosphoenolpyruvate → GTP + Oxaloacetate in the cytoplasm. phosphoenolpyruvate carboxykinase GTP (EC 4.1.1.32), encoded by pckA [Rv0211].
- GTP + Oxaloacetate → CO2 + GDP + Phosphoenolpyruvate in the cytoplasm. phosphoenolpyruvate carboxykinase GTP (EC 4.1.1.32), encoded by pckA [Rv0211].
- Glycogen + Phosphate → D-Glucose-1-phosphate in the cytoplasm. glycogen phosphorylase, encoded by glgP [Rv1328].
- ATP + D-Glucose-1-phosphate + H → ADPglucose + Diphosphate in the cytoplasm. glucose 1 phosphate adenylyltransferase (EC 2.7.7.27), encoded by glgC [Rv1213].
- ADPglucose → ADP + Glycogen + H in the cytoplasm. glycogen synthase ADPGlc (EC 2.4.1.21), no gene assigned.

Genes: eno, fba, glpX, gap, Rv0794c, lpdA, glgP, glgC, Rv0650, Rv0694, aceE, lpdC, Rv0843, dlaT, pckA, pfkB, pfkA, pgi, pgk, gpm1, pykA, tpi

Subsystem: Glycolysis / Gluconeogenesis